One subsystem of PlantCoreMetabolism v2.1.0 (corihart/Thesis_code), a genome-scale metabolic model of an organism or community that the file does not name: 9 reactions.

- GLC-6-P + NADP → NADPH + D-6-P-GLUCONO-DELTA-LACTONE + H+ in the plastid. GLU6PDEHYDROG-RXN:Glucose-6-phosphate 1-dehydrogenase (EC 1.1.1.49), no gene assigned.
- D-6-P-GLUCONO-DELTA-LACTONE + H2O → CPD-2961 + H+ in the plastid. 6PGLUCONOLACT-RXN:NIL (EC 3.1.1.31), no gene assigned.
- NADP + CPD-2961 → NADPH + CARBON-DIOXIDE + RIBULOSE-5P in the plastid. 6PGLUCONDEHYDROG-RXN:Phosphogluconate dehydrogenase (decarboxylating) (EC 1.1.1.44), no gene assigned.
- NADP + GLC-6-P → D-6-P-GLUCONO-DELTA-LACTONE + NADPH + H+ in the cytoplasm. GLU6PDEHYDROG-RXN:Glucose-6-phosphate 1-dehydrogenase (EC 1.1.1.49), no gene assigned.
- H2O + D-6-P-GLUCONO-DELTA-LACTONE → CPD-2961 + H+ in the cytoplasm. 6PGLUCONOLACT-RXN:NIL (EC 3.1.1.31), no gene assigned.
- CPD-2961 + NADP → NADPH + RIBULOSE-5P + CARBON-DIOXIDE in the cytoplasm. 6PGLUCONDEHYDROG-RXN:Phosphogluconate dehydrogenase (decarboxylating) (EC 1.1.1.44), no gene assigned.
- GLC-6-P + NADP → NADPH + D-6-P-GLUCONO-DELTA-LACTONE + H+ in the peroxisome. GLU6PDEHYDROG-RXN:Glucose-6-phosphate 1-dehydrogenase (EC 1.1.1.49), no gene assigned.
- D-6-P-GLUCONO-DELTA-LACTONE + H2O → CPD-2961 + H+ in the peroxisome. 6PGLUCONOLACT-RXN:NIL (EC 3.1.1.31), no gene assigned.
- NADP + CPD-2961 → NADPH + CARBON-DIOXIDE + RIBULOSE-5P in the peroxisome. 6PGLUCONDEHYDROG-RXN:Phosphogluconate dehydrogenase (decarboxylating) (EC 1.1.1.44), no gene assigned.

Subsystem: pentosephosphatepathway(oxidativebranch)